One subsystem of 32019.101 (emmamglass/Bacterial_Pathogens_GENRE_Database), a genome-scale metabolic model of Campylobacter fetus subsp. fetus: 5 reactions and 9 genes.
The model file names no subsystems; reactions are grouped by the subsystem or pathway that their identifiers have in BiGG, VMH, KEGG or MetaCyc, so a group may be only a fragment of its pathway.
Gene identifiers with a prefix, such as lagg:B0E33_10030, appear to be sequence matches in KEGG and can belong to other species.

reaction | equation | compartment | EC | gene rule | PMID
Indole Acetamide Hydrolase | Indole-3-acetamide + H2O → Indoleacetate + NH3 | cytosol | 3.5.1.4 | lagg:B0E33_10030 or cff:CFF8240_1782 or cad:Curi_c17470 | -
3-Indoleacetonitrile aminohydrolase | 3-Indoleacetonitrile + 2 H2O ⇌ NH3 + Indoleacetate | cytosol | 3.5.5.1 | cff:CFF8240_0615 | -
Hydorogen-peroxide:hydrogen-peroxide oxidoreductase | 2 3-Hydroxyanthranilate + 4 O2 → 2 O2- + Cinnavalininate + 2 H2O2 + 2 H+ | cytosol | 1.11.1.21, 1.11.1.6 | rsa:RSal33209_0845 or cft:CFF04554_1761 or cfz:CSG_19400 or cff:CFF8240_1057 | -
2-Aminomuconate Aminohydrolase | o-Aminomuconate + H2O → 4-Oxalocrotonate + NH3 | cytosol | 3.5.99.5 | ncb:C0V82_23415 | -
R08609 | indol → Indoleacetate | cytosol | 2.5.1.- | - | -

Genes: lagg:B0E33_10030, cff:CFF8240_1782, cad:Curi_c17470, rsa:RSal33209_0845, cft:CFF04554_1761, cfz:CSG_19400, cff:CFF8240_1057, ncb:C0V82_23415, cff:CFF8240_0615

Subsystem: Tryptophan metabolism